iCth446 (TrinhLab/ctherm-gem), a genome-scale metabolic model of an organism or community that the file does not name: subsystems with one or two reactions
The model file names no subsystems; reactions are grouped by the subsystem or pathway that their identifiers have in BiGG, VMH, KEGG or MetaCyc, so a group may be only a fragment of its pathway.

Valine, leucine and isoleucine degradation
- 3-Methyl-2-oxobutanoate + CoA + NAD -> NADH + Isobutyryl-CoA + CO2 in the cytoplasm. 2-oxoisovalerate dehydrogenase (acylating; 3-methyl-2-oxobutanoate) (EC 1.2.1.25), no gene assigned.
- CoA + 3MOP + NAD -> 2-Methylbutyryl-CoA + NADH + CO2 in the cytoplasm. 2-oxoisovalerate dehydrogenase (acylating; 3-methyl-2-oxopentanoate) (EC 1.2.1, 1.2.1.25), no gene assigned.

Nitrogen metabolism
- H2O + CO2 <-> H2CO3 + H+ in the cytoplasm. Carboxylic acid dissociation, no gene assigned.

Glyoxylate Metabolism
- Glycerate + ATP -> ADP + 3-Phosphoglycerate in the cytoplasm. Glycerate kinase (EC 2.7.1.31), no gene assigned.

Tetrahydrobiopterin
- 7,8-Dihydroneopterin 3'-triphosphate -> 6-Pyruvoyltetrahydropterin + H+ + Triphosphate in the cytoplasm. 6-pyruvoyltetrahydropterin synthase (EC 4.2.3.12), no gene assigned.

Murein Recycling
- ATP + N-Acetyl-D-glucosamine -> ADP + N-Acetyl-D-glucosamine 6-phosphate in the cytoplasm. N-acetylglucosamine kinase (EC 2.7.1.59), no gene assigned.

Fatty Acid Metabolism
- tetradecenoate + CoA + H+ + ATP <-> Tetradecenoyl-CoA + AMP + PPi in the cytoplasm. Fatty acid  CoA ligase  tetradecenoate (EC 6.2.1.3), no gene assigned.

Carbohydrate Metabolism
- Undecaprenol + ATP <-> ADP + Undecaprenylphosphate in the cytoplasm. Undecaprenol kinase (reversible), no gene assigned.

Central Metabolism
- CoA + 2 ferredoxin (oxidized) 2[4Fe-4S] + Pyruvate -> H+ + Acetyl-CoA + 2 ferredoxin (reduced) 2[4Fe-4S] + CO2 in the cytoplasm. POR2, no gene assigned.
- Phosphate + H+ + Pyruvate + ATP <-> Phosphoenolpyruvate + AMP + PPi in the cytoplasm. Pyruvate,phosphate dikinase. (EC 2.7.9.1), no gene assigned.

Membrane Lipid Metabolism
- Acetyl-CoA + Oxaloacetate -> Pyruvate + Malonyl-CoA in the cytoplasm. Acetyl-CoA carboxylase (EC 6.4.1.2), no gene assigned.
- ACP + Malonyl-CoA <-> CoA + Malonyl-acyl-carrierprotein- in the cytoplasm. Malonyl-CoA-ACP transacylase (EC 2.3.1.-, 2.3.1.0, 2.3.1.39), no gene assigned.

Glyoxylate and dicarboxylate metabolism
- 4-Hydroxy-2-oxoglutarate <-> Pyruvate + Glyoxalate in the cytoplasm. 2-dehydro-3-deoxy-phosphogluconate aldolase (EC 4.1.3.16, 4.1.3.42), no gene assigned.

Terpenoid backbone biosynthesis
- Isopentenyldiphosphate + Geranylgeranyl diphosphate -> PPi + pendp in the cytoplasm. Geranylgeranyltranstransferase (EC 2.5.1.81), no gene assigned.
- pendp + Isopentenyldiphosphate -> all-trans-Hexaprenyl diphosphate + PPi in the cytoplasm. Trans pentaprenyltranstransferase (EC 2.5.1.-), no gene assigned.

Methane metabolism
- Formate + NAD -> NADH + CO2 in the cytoplasm. Formate dehydrogenase (EC 1.2.1.2), no gene assigned.

Lipids
- 17 H+ + 12 NADPH + Acetyl-CoA + 6 Malonyl-CoA -> Myristic acid + 12 NADP + 7 CoA + 5 H2O + 6 CO2 in the cytoplasm. B-ketoacyl synthetase (n-C14:0) (EC 2.3.1.41), no gene assigned.

Fatty acid elongation
- 20 H+ + 14 NADPH + Acetyl-CoA + 7 Malonyl-CoA -> 14 NADP + 8 CoA + 6 H2O + Palmitate + 7 CO2 in the cytoplasm. B-ketoacyl synthetase (palmitate, n-C16:0) (EC 2.3.1.41, 2.3.1.85), no gene assigned.

CoA Biosynthesis
- 4-phosphopantothenate + ATP + L-Cysteine -> (R)-4'-Phosphopantothenoyl-L-cysteine + AMP + PPi in the cytoplasm. 4'-Phosphopantothenate:L-cysteine ligase (EC 6.3.2, 6.3.2.5), no gene assigned.

Aminosugars metabolism
- UDP-N-acetylglucosamine <-> UDP-N-acetyl-D-galactosamine in the cytoplasm. UDP N acetylglucosamine 4 epimerase (EC 5.1.3.2, 5.1.3.7), no gene assigned.

Glycine, serine, alanine, and threonine metabolism
- L-Aspartate + H+ + ATP -> ADP + 4-Phospho-L-aspartate in the cytoplasm. ASPKi, no gene assigned.

Cholesterol metabolism
- Farnesyldiphosphate + Isopentenyldiphosphate -> PPi + Geranylgeranyl diphosphate in the cytoplasm. Farnesyltranstransferase (EC 2.5.1.29), no gene assigned.

Thiamine metabolism
- Thiamin + ATP -> TPP + AMP in the cytoplasm. Thiamine diphosphokinase (EC 2.7.6.2), no gene assigned.

Peptidoglycan biosynthesis
- H2O + N-Acetylmuramoyl-Ala -> L-Alanine + N-Acetyl-D-muramoate in the cytoplasm. N-acetylmuramoyl-L-alanine amidase (EC 3.5.1.28), no gene assigned.

Methanogenesis
- tetrahydrosarcinapterin + 2 ferredoxin (oxidized) 2[4Fe-4S] + H2O + Acetyl-CoA <-> CoA + 2 H+ + N5-methyl-tetrahydrosarcinapterin + 2 ferredoxin (reduced) 2[4Fe-4S] + CO2 in the cytoplasm. CODHr, no gene assigned.

Purine synthesis
- 10-Formyltetrahydrofolate + GAR -> H+ + Tetrahydrofolate + N-Formyl-GAR in the cytoplasm. GARFTi, no gene assigned.
- L-Aspartate + ATP + 5'-Phosphoribosyl-4-carboxy-5-aminoimidazole <-> ADP + SAICAR + Phosphate + 2 H+ in the cytoplasm. PRASCS, no gene assigned.

Other Amino Acid Metabolism
- Acetamide + H2O -> Acetate + NH3 in the cytoplasm. Amidase (EC 3.5.1.4), no gene assigned.

Anaplerotic Reactions
- H2O + PPi -> 2 Phosphate + 2 H+ in the cytoplasm. Inorganic diphosphatase (EC 3.6.1.1), no gene assigned.
- NADP + L-Malate <-> NADPH + Pyruvate + CO2 in the cytoplasm. Malic enzyme (NAD) (EC 1.1.1.38, 1.1.1.39), no gene assigned.

Biotin metabolism
- BIOT + H+ + ATP -> Biotinyl-5-AMP + PPi in the cytoplasm. Biotin acetyl CoA carboxylase ligase (EC 6.2.1.11, 6.3.4.10, 6.3.4.11), no gene assigned.

Fatty Acid Degradation
- Myristic acid + CoA + H+ + ATP <-> Myristoyl-CoA + AMP + PPi in the cytoplasm. Fatty acid  CoA ligase  tetradecanoate, no gene assigned.

Biomass and maintenance functions
- H2O + ATP -> ADP + Phosphate + H+ in the cytoplasm. Nucleoside-triphosphatase (ATP) (EC 3.6.1.15, 3.6.1.3, 3.6.1.5), no gene assigned.

Glycerophospholipid metabolism
- Glycerol-3-phosphate + NAD <-> NADH + H+ + Glycerone-phosphate in the cytoplasm. Glycerol-3-phosphate dehydrogenase (NAD) (EC 1.1.1.8, 1.1.1.94), no gene assigned.

Galactose metabolism
- UTP + Glucose-1-phosphate <-> UDP-glucose + PPi in the cytoplasm. GALU, no gene assigned.

Methylglyoxal Metabolism
- Glycerone-phosphate -> 2-Oxopropanal + Phosphate + H+ in the cytoplasm. Methylglyoxal synthase (EC 4.2.3.3), no gene assigned.

IMP Biosynthesis
- CO2 + AIR <-> H+ + 5'-Phosphoribosyl-4-carboxy-5-aminoimidazole in the cytoplasm. Phosphoribosylaminoimidazole carboxylase (EC 4.1.1.21), no gene assigned.

Polyprenyl Metabolism
- 2-C-methyl-D-erythritol2-4-cyclodiphosphate + H+ -> 1-Hydroxy-2-methyl-2-butenyl 4-diphosphate + H2O in the cytoplasm. 2C-methyl-D-erythritol 2,4 cyclodiphosphate dehydratase, no gene assigned.
- all trans Decaprenyl diphosphate + Isopentenyldiphosphate -> Bactoprenyl diphosphate + PPi in the cytoplasm. Undecaprenyl-diphosphate synthase, no gene assigned.

Riboflavin metabolism
- GTP + 3 H2O -> Formate + H+ + 2,5-Diamino-6-(5'-phosphoribosylamino)-4-pyrimidineone + PPi in the cytoplasm. GTP cyclohydrolase II, no gene assigned.
- H+ + H2O + 2,5-Diamino-6-(5'-phosphoribosylamino)-4-pyrimidineone -> 5-Amino-6--5-phosphoribosylaminouracil + NH3 in the cytoplasm. Diaminohydroxyphosphoribosylaminopyrimidine deaminase, no gene assigned.

Teichoic acid biosynthesis
- all-trans-Hexaprenyl diphosphate + Isopentenyldiphosphate -> all-trans-Heptaprenyl diphosphate + PPi in the cytoplasm. Trans-hexaprenyltranstransferase (EC 2.5.1.-), no gene assigned.
- Glycerol-3-phosphate + CTP -> CDPglycerol + PPi in the cytoplasm. Glycerol-3-phosphate cytidylyltransferase (EC 2.7.7.39), no gene assigned.

Nicotinate and nicotinamide metabolism
- Niacin + PRPP + H+ -> Nicotinate ribonucleotide + PPi in the cytoplasm. NAPRTase (rev) (EC 2.4.2.11), no gene assigned.

Heme synthesis
- L-Glutamate1-semialdehyde -> 5-Aminolevulinate in the cytoplasm. G1SATi, no gene assigned.

Pyrimidine catabolism
- Ribose 1-phosphate + Cytosine <-> Phosphate + H+ + Cytidine in the cytoplasm. PYNP1r, no gene assigned.

Amino sugar and nucleotide sugar metabolism
- D-Glucosamine phosphate + H2O <-> D-fructose-6-phosphate + NH3 in the cytoplasm. D-Glucosamine-6-phosphate ketol-isomerase(deaminating), no gene assigned.

Methionine and cysteine metabolism
- H2O + S-Adenosyl-homocysteine <-> Homocysteine + Adenosine in the cytoplasm. AHC, no gene assigned.

Pantothenate and CoA biosynthesis
- Dethiobiotin + S -> BIOT + 2 H+ in the cytoplasm. Biotin synthase (EC 2.8.1.6), no gene assigned.

Pentose and glucuronate interconversions
- UDP-glucose + 2 NAD + H2O <-> UDPglucuronate + 2 NADH + 3 H+ in the cytoplasm. UDPGDr, no gene assigned.

UREA CYCLE
- 2 H+ + H2O + Urea -> CO2 + 2 NH3 in the cytoplasm. Urease (EC 3.5.1.5), no gene assigned.

Phenylalanine, tyrosine and tryptophan biosynthesis
- N-5-phosphoribosyl-anthranilate <-> 1-(2-carboxyphenylamino)-1-deoxyribulose 5-phosphate in the cytoplasm. Phosphoribosylanthranilate isomerase (EC 5.3.1.24), no gene assigned.

NAD Metabolism
- Phosphate + N-Ribosylnicotinamide <-> Ribose 1-phosphate + Nicotinamide in the cytoplasm. Purine nucleoside phosphorylase (EC 2.4.2, 2.4.2.1), no gene assigned.

Aminoacyl-tRNA biosynthesis
- L-Aspartate + H+ + ATP + tRNA(Asn) -> AMP + PPi + Asp-tRNA(Asn) in the cytoplasm. L-Aspartate:tRNAAsp ligase (AMP-forming) (EC 6.1.1.23), no gene assigned.